One subsystem of KBase model GCF_000306785.1, a genome-scale metabolic model of Modestobacter italicus: 3 reactions and 2 genes.
The model file names no subsystems; reactions are grouped by the subsystem or pathway that their identifiers have in BiGG, VMH, KEGG or MetaCyc, so a group may be only a fragment of its pathway.

- O2 + L-Gulonolactone -> H2O2 + L-xylo-Hexulonolactone in the cytosol. L-gulono-1,4-lactone:oxygen 2-oxidoreductase (EC 1.1.3.8), encoded by MODMU_RS06595. KEGG R03184.
- L-Ascorbate + H+ <-> L-xylo-Hexulonolactone in the cytosol. rxn00449 (EC 1.1.3.8), encoded by MODMU_RS06595. KEGG R00647.
- L-Arabinonate -> H2O + 2-Dehydro-3-deoxy-L-pentonate in the cytosol. L-Arabinonate hydro-lyase (EC 4.2.1.25), encoded by MODMU_RS10490. KEGG R02522.

Subsystem: Ascorbate and aldarate metabolism